Pathway: Methane metabolism - Pseudomonas sp. Os17
KEGG pathway psos00680
Organism: Pseudomonas sp. Os17 (Prokaryotes > Bacteria > other Gammaproteobacteria > Pseudomonas)
Genes are placed on KEGG's reference pathway by orthology. The organism may not use every step.
Class: Metabolism > Energy metabolism

Serine biosynthesis, glycerate-3P => serine (module M00020, complete in this genome)
(1) 3-Phospho-D-glycerate => 3-Phosphonooxypyruvate. 3-Phospho-D-glycerate + NAD+ <=> 3-Phosphonooxypyruvate + NADH + H+ (R01513, EC 1.1.1.95). Catalysed by D-3-phosphoglycerate dehydrogenase / 2-oxoglutarate reductase: serA (POS17_5855).
(2) 3-Phosphonooxypyruvate => O-Phospho-L-serine. O-Phospho-L-serine + 2-Oxoglutarate <=> 3-Phosphonooxypyruvate + L-Glutamate (R04173, EC 2.6.1.52). Catalysed by phosphoserine aminotransferase: serC (POS17_4389).
(3) O-Phospho-L-serine => L-Serine. O-Phospho-L-serine + H2O <=> L-Serine + Orthophosphate (R00582, EC 3.1.3.3). Catalysed by phosphoserine phosphatase: POS17_0544; phosphoserine / homoserine phosphotransferase: thrH (POS17_1862).

Formaldehyde assimilation, serine pathway (module M00346, partly present)
(1) Glycine => L-Serine. 5,10-Methylenetetrahydrofolate + Glycine + H2O <=> Tetrahydrofolate + L-Serine (R00945, EC 2.1.2.1). Catalysed by glycine hydroxymethyltransferase: glyA (POS17_5310), glyA1 (POS17_5663), glyA_1 (POS17_5011).
(2) L-Serine => Hydroxypyruvate. Reaction R00588. No gene is listed for this step.
(3) Hydroxypyruvate => D-Glycerate. D-Glycerate + NAD+ <=> Hydroxypyruvate + NADH + H+ (R01388, EC 1.1.1.29). Catalysed by glycerate dehydrogenase: hprA (POS17_5084).
(4) D-Glycerate => 2-Phospho-D-glycerate. D-Glycerate + ATP <=> 2-Phospho-D-glycerate + ADP (R08572, EC 2.7.1.165). Catalysed by glycerate 2-kinase: POS17_1719.
(5) 2-Phospho-D-glycerate <=> Phosphoenolpyruvate. 2-Phospho-D-glycerate <=> Phosphoenolpyruvate + H2O (R00658, EC 4.2.1.11). Catalysed by enolase 1/2/3: eno (POS17_1201).
(6) Phosphoenolpyruvate => Oxaloacetate. Orthophosphate + Oxaloacetate <=> H2O + Phosphoenolpyruvate + CO2 (R00345, EC 4.1.1.31). Catalysed by phosphoenolpyruvate carboxylase: POS17_1151.
(7) Oxaloacetate => (S)-Malate. Reaction R00342. No gene is listed for this step.
(8) (S)-Malate => L-Malyl-CoA. Reaction R01256. No gene is listed for this step.
(9) L-Malyl-CoA => Glyoxylate. Reaction R00473. No gene is listed for this step.
(10) Glyoxylate => Glycine. Reaction R00588. No gene is listed for this step.

Formaldehyde assimilation, xylulose monophosphate pathway (module M00344, partly present)
(1) Formaldehyde => Glycerone. Reaction R01440. No gene is listed for this step.
(2) Glycerone => Glycerone phosphate. Reaction R01011. No gene is listed for this step.
(3) Glycerone phosphate <=> D-Fructose 1,6-bisphosphate. D-Fructose 1,6-bisphosphate <=> Glycerone phosphate + D-Glyceraldehyde 3-phosphate (R01068, EC 4.1.2.13). Catalysed by fructose-bisphosphate aldolase, class II: POS17_5717.
(4) D-Fructose 1,6-bisphosphate => D-Fructose 6-phosphate. D-Fructose 1,6-bisphosphate + H2O <=> D-Fructose 6-phosphate + Orthophosphate (R00762, EC 3.1.3.11). Catalysed by fructose-1,6-bisphosphatase I: POS17_0384.

Further reactions
Acetyl phosphate <=> Acetyl-CoA. Acetyl-CoA + Orthophosphate <=> CoA + Acetyl phosphate (R00230, EC 2.3.1.8). Catalysed by phosphate acetyltransferase: POS17_0944.
Acetate <=> Acetyl-CoA. ATP + Acetate + CoA <=> AMP + Diphosphate + Acetyl-CoA (R00235, EC 6.2.1.1). Catalysed by acetyl-CoA synthetase: POS17_3073, acsA2 (POS17_4588), acsA_2 (POS17_5247).
L-Serine => 5,10-Methylenetetrahydromethanopterin. L-Serine + 5,6,7,8-Tetrahydromethanopterin <=> 5,10-Methylenetetrahydromethanopterin + Glycine + H2O (R09099, EC 2.1.2.1). Catalysed by glycine hydroxymethyltransferase: glyA, glyA1, glyA_1.
2-Phospho-D-glycerate <=> 3-Phospho-D-glycerate (R01518, EC 5.4.2.12). Catalysed by 2,3-bisphosphoglycerate-independent phosphoglycerate mutase: POS17_0366.
Formate => CO2. Formate + NAD+ <=> H+ + CO2 + NADH (R00519, EC 1.17.1.9). Catalysed by formate dehydrogenase major subunit: fdhA (POS17_0326); formate dehydrogenase iron-sulfur subunit: fdsB (POS17_0327); formate dehydrogenase subunit delta: POS17_0325; formate dehydrogenase subunit gamma: fdsG (POS17_0328).
Pyruvate => Phosphoenolpyruvate. ATP + Pyruvate + H2O <=> AMP + Phosphoenolpyruvate + Orthophosphate (R00199, EC 2.7.9.2). Catalysed by pyruvate, water dikinase: ppsA (POS17_1877).
Methylamine => Formaldehyde. Methylamine + H2O + 2 Amicyanin <=> Formaldehyde + Ammonia + 2 Reduced amicyanin + 2 H+ (R00606, EC 1.4.9.1). Catalysed by quinohemoprotein amine dehydrogenase: peaA (POS17_4220).
Formaldehyde => Formate. Formaldehyde + NAD+ + H2O <=> Formate + NADH + H+ (R00604, EC 1.2.1.46). Catalysed by glutathione-independent formaldehyde dehydrogenase: POS17_5657.
S-(Hydroxymethyl)glutathione => S-Formylglutathione. S-(Hydroxymethyl)glutathione + NAD+ <=> S-Formylglutathione + NADH + H+ (R06983, EC 1.1.1.284). Catalysed by S-(hydroxymethyl)glutathione dehydrogenase / alcohol dehydrogenase: POS17_1205.
S-Formylglutathione => Formate. S-Formylglutathione + H2O <=> Formate + Glutathione (R00527, EC 3.1.2.12). Catalysed by S-formylglutathione hydrolase: POS17_1206.
5,6,7,8-Tetrahydromethanopterin + Formaldehyde => 5,10-Methylenetetrahydromethanopterin. 5,6,7,8-Tetrahydromethanopterin + Formaldehyde <=> 5,10-Methylenetetrahydromethanopterin + H2O (R08058, EC 4.2.1.147). Catalysed by 5,6,7,8-tetrahydromethanopterin hydro-lyase: POS17_3724.

Modules complete in this genome
Serine biosynthesis, glycerate-3P => serine (M00020)
